One subsystem of TBE6-bin-03 (celawson87/reverseEcology), a genome-scale metabolic model of an organism or community that the file does not name: 4 reactions and 4 genes.
The model file names no subsystems; reactions are grouped by the subsystem or pathway that their identifiers have in BiGG, VMH, KEGG or MetaCyc, so a group may be only a fragment of its pathway.

1. ATP propanoate adenylyltransferase, EC 6.2.1.1, 6.2.1.17
   PPi + Propionyladenylate -> ATP + Propionate  (cytosol)
   Genes: TBE6-bin-03_CDS_2002 or TBE6-bin-03_CDS_1240

2. Propanoate:CoA ligase (ADP-forming), EC 6.2.1.13
   ATP + CoA + Propionate <-> ADP + Phosphate + Propionyl-CoA  (cytosol)
   Genes: (TBE6-bin-03_CDS_1240 or TBE6-bin-03_CDS_2002) and TBE6-bin-03_CDS_1261

3. Propionyladenylate CoA propionyltransferase, EC 6.2.1.1, 6.2.1.17
   CoA + Propionyladenylate -> AMP + H+ + Propionyl-CoA  (cytosol)
   Genes: TBE6-bin-03_CDS_2002 or TBE6-bin-03_CDS_1240

4. 2-Hydroxybutyrate:NAD+ oxidoreductase, EC 1.1.1.27
   NAD + 2-Hydroxybutyrate <-> NADH + H+ + 2-Oxobutyrate  (cytosol)
   Genes: TBE6-bin-03_CDS_1591

Genes: TBE6-bin-03_CDS_2002, TBE6-bin-03_CDS_1240, TBE6-bin-03_CDS_1261, TBE6-bin-03_CDS_1591

Subsystem: Propanoate metabolism